One subsystem of bin92.mdl (vicru93/Community-scale-metabolic-modelling-in-AD), a genome-scale metabolic model of an organism or community that the file does not name: 12 reactions.
The model file names no subsystems; reactions are grouped by the subsystem or pathway that their identifiers have in BiGG, VMH, KEGG or MetaCyc, so a group may be only a fragment of its pathway.

1. phosphoenolpyruvate:D-arabinose-5-phosphate C-(1-carboxyvinyl)transferase (phosphate-hydrolysing, 2-carboxy-2-oxoethyl-forming), EC 4.1.2.16, 2.5.1.55
   H2O + Phosphoenolpyruvate + D-Arabinose5-phosphate => 3-Deoxy-D-manno-octulosonate8-phosphate + Phosphate  (cytosol)

2. 3-Deoxy-D-manno-octulosonate-8-phosphate 8-phosphohydrolase, EC 3.1.3.45
   H2O + 3-Deoxy-D-manno-octulosonate8-phosphate => KDO + Phosphate  (cytosol)

3. CTP:3-deoxy-D-manno-octulosonate cytidylyltransferase, EC 2.7.7.38
   CTP + KDO => CMP-KDO + PPi + H+  (cytosol)

4. CMP-3-deoxy-D-manno-oct-2-ulosonate:(KDO)-lipid IVA 3-deoxy-D-manno-oct-2-ulosonate transferase, EC 2.4.99.13
   KDO-lipid IV(A) + CMP-KDO => CMP + H+ + kdo2-lipid iva  (cytosol)

5. Endotoxin Synthesis (lauroyl transferase), EC 2.3.1.-, 2.3.1.241
   kdo2-lipid iva + Dodecanoyl-ACP => Lauroyl-KDO2-lipid IV(A) + ACP  (cytosol)

6. CMP-3-deoxy-D-manno-oct-2-ulosonate:lipid IVA 3-deoxy-D-manno-oct-2-ulosonate transferase, EC 2.4.99.12
   CMP-KDO + Lipid IV(A) => CMP + H+ + KDO-lipid IV(A)  (cytosol)

7. (R)-3-Hydroxytetradecanoly-[acyl-carrier-protein]:UDP-N-acetyl-glucosamine 3-O-(3-hydroxytetradecanoyl)transferase, EC 2.3.1.129
   UDP-N-acetylglucosamine + H+ + HMA => UDP-3-O-(beta-hydroxymyristoyl)-N-acetylglucosamine + ACP  (cytosol)

8. UDP-3-O-[(3R)-3-hydroxymyristoyl]-N-acetylglucosamine amidohydrolase, EC 3.5.1.108
   UDP-3-O-(beta-hydroxymyristoyl)-N-acetylglucosamine + H2O => Acetate + UDP-3-O-(beta-hydroxymyristoyl)-D-glucosamine  (cytosol)

9. (3R)-3-hydroxymyristoyl-[acyl-carrier protein]:UDP-3-O-[(3R)-3-hydroxymyristoyl]-alpha-D-glucosamine N-acetyltransferase, EC 2.3.1.191
   UDP-3-O-(beta-hydroxymyristoyl)-D-glucosamine + HMA => UDP-2,3-bis(3-hydroxytetradecanoyl)glucosamine + ACP  (cytosol)

10. UDP-2,3-bis(3-hydroxytetradecanoyl)glucosamine:2,3-bis-(3-hydroxytetradecanoyl)-alpha-D-glucosaminyl-1-phosphate 2,3-bis(3-hydroxytetradecanoyl)-glucosaminyltransferase, EC 2.4.1.182
   UDP-2,3-bis(3-hydroxytetradecanoyl)glucosamine + Lipid X => UDP + Lipid A disaccharide  (cytosol)

11. ATP:2,3,2',3'-tetrakis(3-hydroxytetradecanoyl)-D-glucosaminyl-beta-D-1,6-glucosaminyl-alpha-phosphate 4-O'-phosphotransferase, EC 2.7.1.130
   Lipid A disaccharide + ATP => Lipid IV(A) + ADP + H+  (cytosol)

12. UDP-2,3-bis[(3R)-3-hydroxymyristoyl]-alpha-D-glucosamine 2,3-bis[(3R)-3-hydroxymyristoyl]-beta-D-glucosaminyl 1-phosphate phosphohydrolase, EC 3.6.1.54
   H2O + UDP-2,3-bis(3-hydroxytetradecanoyl)glucosamine => 2 H+ + UMP + Lipid X  (cytosol)

Subsystem: Lipopolysaccharide biosynthesis